Arginine and proline metabolism in Veillonella sp 6 1 27
Subsystem of AGORA2 Veillonella sp 6 1 27, a genome-scale metabolic model of Veillonella sp 6 1 27, version 2.01. It holds 18 reactions and 17 genes.

- N(2)-acetyl-L-ornithine + 2-Oxoglutarate <=> 2-acetamido-5-oxopentanoate + L-glutamate in the cytosol. acetylornithine transaminase (EC 2.6.1.11), encoded by 450749.3.691_7.peg.
- ATP + L-glutamate => ADP + L-Glutamate 5-phosphate in the cytosol. glutamate 5-kinase (EC 2.7.2.11), encoded by 450749.3.200.peg.
- L-Glutamate 5-phosphate + H+ + NADPH <=> L-Glutamate 5-semialdehyde + NADP+ + phosphate in the cytosol. Glutamate-5-semialdehyde dehydrogenase, reversible (EC 1.2.1.41), encoded by 450749.3.201.peg.
- N(2)-acetyl-L-ornithine + L-glutamate <=> N-acetyl-L-glutamate(2-) + Ornithine in the cytosol. ornithine transacetylase (EC 2.3.1.35), encoded by 450749.3.655_17.peg.
- S-Adenosyl-L-methionine + H+ <=> S-Adenosylmethioninamine + CO2 in the cytosol. Adenosylmethionine Decarboxylase (EC 4.1.1.50), encoded by 450749.3.peg.1375.
- Allophanate + H2O + 3 H+ => 2 CO2 + 2 Ammonium in the cytosol. allophanate hydrolase (EC 3.5.1.54), encoded by 450749.3.peg.1358 and 450749.3.peg.1359.
- 4-Guanidinobutanamide + H2O => 4-Guanidinobutanoate + Ammonium in the cytosol. amidase (EC 3.5.1.4), encoded by 450749.3.peg.1423.
- H2O + 2-Phenylacetamide => Ammonium + phenylacetate in the cytosol. amidase (EC 3.5.1.4), encoded by 450749.3.peg.1423.
- Acetamide + H2O => Acetate + Ammonium in the cytosol. amidase (EC 3.5.1.4), encoded by 450749.3.peg.1423.
- Acrylamide + H2O => acrylate + Ammonium in the cytosol. amidase (EC 3.5.1.4), encoded by 450749.3.peg.1423.
- L-arginine + H+ => agmatinium(2+) + CO2 in the cytosol. arginine decarboxylase (EC 4.1.1.19), encoded by 450749.3.peg.10.
- ATP + CO2 + Ammonium => ADP + Carbamoyl phosphate + 2 H+ in the cytosol. Carbamate kinase, encoded by 450749.3.peg.653.
- N(2)-acetyl-L-ornithine + Carbamoyl phosphate => N-Acetyl-L-citrulline + phosphate in the cytosol. N-acetylornithine carbamoyltransferase (EC 2.1.3.9), encoded by 450749.3.peg.654 or 450749.3.peg.692.
- 2-Oxoglutarate + erythro-4-hydroxy-L-glutamate(1-) => 4-hydroxy-2-oxoglutarate(2-) + L-glutamate in the cytosol. L-Erythro-4-Hydroxyglutamate:2-Oxoglutarate Aminotransferase (EC 2.6.1.1), encoded by 450749.3.peg.1737 or 450749.3.peg.484.
- 5-Methylthioadenosine + phosphate => 5-Methylthio-5-deoxy-D-ribose 1-phosphate + Adenine in the cytosol. 5-Methylthioadenosine Phosphorylase (EC 2.4.2.28), encoded by 450749.3.peg.334.
- 5-Methylthio-5-deoxy-D-ribose 1-phosphate <=> 5-Methylthio-5-deoxy-D-ribulose 1-phosphate in the cytosol. 5-Methylthioribose-1-Phosphate Isomerase (EC 5.3.1.23), encoded by 450749.3.peg.333.
- NADP+ + L-proline <=> 1-Pyrroline-5-carboxylate + 2 H+ + NADPH in the cytosol. L-ProlineNADP+ 5-oxidoreductase (EC 1.5.1.2), encoded by 450749.3.peg.1301.
- NAD+ + L-proline => 1-Pyrroline-5-carboxylate + 2 H+ + NADH in the cytosol. L-ProlineNAD+ 5-Oxidoreductase (EC 1.5.1.2, 1.5.99.8), encoded by 450749.3.peg.1301.